Reactions with no subsystem in an organism or community that the file does not name (part 72 of 112)
Subsystem of pcSecKmarx (edkerk/pcSecYeastSpecies), a genome-scale metabolic model of an organism or community that the file does not name. It holds 17112 reactions and 738 genes.

- 731 ATP + 1462 H2O + 731 GTP + 19 Val-tRNA(Val) + 18 Ile-tRNA(Ile) + 44 Leu-tRNA(Leu) + 8 Met-tRNA(Met) + 2 Cys-tRNA(Cys) + 6 His-tRNA(His) + 8 Tyr-tRNA(Tyr) + 15 Ala-tRNA(Ala) + 24 Asn-tRNA(Asn) + 37 Gln-tRNA(Gln) + 13 Gly-tRNA(Gly) + 29 Lys-tRNA(Lys) + 19 Phe-tRNA(Phe) + 13 Pro-tRNA(Pro) + 21 Ser-tRNA(Ser) + 18 Thr-tRNA(Thr) + 29 Asp-tRNA(Asp) + 19 s_0428 + 23 s_0748 -> 1462 H+ + 731 ADP + 1462 phosphate + 731 GDP + 19 tRNA(Val), cytoplasmic + 18 tRNA(Ile), cytoplasmic + 44 tRNA(Leu), cytoplasmic + 8 tRNA(Met), cytoplasmic + 2 tRNA(Cys), cytoplasmic + 6 tRNA(His), cytoplasmic + 8 tRNA(Tyr), cytoplasmic + 15 tRNA(Ala), cytoplasmic + 24 tRNA(Asn), cytoplasmic + 37 tRNA(Gln), cytoplasmic + 13 tRNA(Gly), cytoplasmic + 29 tRNA(Lys), cytoplasmic + 19 tRNA(Phe), cytoplasmic + 13 tRNA(Pro), cytoplasmic + 21 tRNA(Ser), cytoplasmic + 18 tRNA(Thr), cytoplasmic + 29 tRNA(Asp), cytoplasmic + KLMA 10527 peptide + 19 s_1583 + 23 s_1591 in the cytoplasm. r_KLMA_10527_peptide_translation, no gene assigned.
- 1185 ATP + 2370 H2O + 1185 GTP + 55 Val-tRNA(Val) + 57 Ile-tRNA(Ile) + 62 Leu-tRNA(Leu) + 14 Trp-tRNA(Trp) + 17 Met-tRNA(Met) + 12 Cys-tRNA(Cys) + 11 His-tRNA(His) + 17 Tyr-tRNA(Tyr) + 36 Ala-tRNA(Ala) + 17 Asn-tRNA(Asn) + 10 Gln-tRNA(Gln) + 52 Gly-tRNA(Gly) + 27 Lys-tRNA(Lys) + 38 Phe-tRNA(Phe) + 20 Pro-tRNA(Pro) + 53 Ser-tRNA(Ser) + 24 Thr-tRNA(Thr) + 23 Asp-tRNA(Asp) + 25 s_0428 + 22 s_0748 -> 2370 H+ + 1185 ADP + 2370 phosphate + 1185 GDP + 55 tRNA(Val), cytoplasmic + 57 tRNA(Ile), cytoplasmic + 62 tRNA(Leu), cytoplasmic + 14 tRNA(Trp), cytoplasmic + 17 tRNA(Met), cytoplasmic + 12 tRNA(Cys), cytoplasmic + 11 tRNA(His), cytoplasmic + 17 tRNA(Tyr), cytoplasmic + 36 tRNA(Ala), cytoplasmic + 17 tRNA(Asn), cytoplasmic + 10 tRNA(Gln), cytoplasmic + 52 tRNA(Gly), cytoplasmic + 27 tRNA(Lys), cytoplasmic + 38 tRNA(Phe), cytoplasmic + 20 tRNA(Pro), cytoplasmic + 53 tRNA(Ser), cytoplasmic + 24 tRNA(Thr), cytoplasmic + 23 tRNA(Asp), cytoplasmic + KLMA 10532 peptide + 25 s_1583 + 22 s_1591 in the cytoplasm. r_KLMA_10532_peptide_translation, no gene assigned.
- 1175 ATP + 2350 H2O + 1175 GTP + 31 Val-tRNA(Val) + 29 Ile-tRNA(Ile) + 45 Leu-tRNA(Leu) + 9 Trp-tRNA(Trp) + 8 Met-tRNA(Met) + 4 Cys-tRNA(Cys) + 23 His-tRNA(His) + 22 Tyr-tRNA(Tyr) + 26 Ala-tRNA(Ala) + 35 Asn-tRNA(Asn) + 30 Gln-tRNA(Gln) + 28 Gly-tRNA(Gly) + 34 Lys-tRNA(Lys) + 33 Phe-tRNA(Phe) + 31 Pro-tRNA(Pro) + 49 Ser-tRNA(Ser) + 30 Thr-tRNA(Thr) + 48 Asp-tRNA(Asp) + 33 s_0428 + 39 s_0748 -> 2350 H+ + 1175 ADP + 2350 phosphate + 1175 GDP + 31 tRNA(Val), cytoplasmic + 29 tRNA(Ile), cytoplasmic + 45 tRNA(Leu), cytoplasmic + 9 tRNA(Trp), cytoplasmic + 8 tRNA(Met), cytoplasmic + 4 tRNA(Cys), cytoplasmic + 23 tRNA(His), cytoplasmic + 22 tRNA(Tyr), cytoplasmic + 26 tRNA(Ala), cytoplasmic + 35 tRNA(Asn), cytoplasmic + 30 tRNA(Gln), cytoplasmic + 28 tRNA(Gly), cytoplasmic + 34 tRNA(Lys), cytoplasmic + 33 tRNA(Phe), cytoplasmic + 31 tRNA(Pro), cytoplasmic + 49 tRNA(Ser), cytoplasmic + 30 tRNA(Thr), cytoplasmic + 48 tRNA(Asp), cytoplasmic + KLMA 10537 peptide + 33 s_1583 + 39 s_1591 in the cytoplasm. r_KLMA_10537_peptide_translation, no gene assigned.
- 835 ATP + 1670 H2O + 835 GTP + 42 Val-tRNA(Val) + 22 Ile-tRNA(Ile) + 41 Leu-tRNA(Leu) + 2 Trp-tRNA(Trp) + 3 Met-tRNA(Met) + Cys-tRNA(Cys) + 8 His-tRNA(His) + 6 Tyr-tRNA(Tyr) + 43 Ala-tRNA(Ala) + 19 Asn-tRNA(Asn) + 9 Gln-tRNA(Gln) + 37 Gly-tRNA(Gly) + 40 Lys-tRNA(Lys) + 20 Phe-tRNA(Phe) + 17 Pro-tRNA(Pro) + 23 Ser-tRNA(Ser) + 21 Thr-tRNA(Thr) + 30 Asp-tRNA(Asp) + 10 s_0428 + 23 s_0748 -> 1670 H+ + 835 ADP + 1670 phosphate + 835 GDP + 42 tRNA(Val), cytoplasmic + 22 tRNA(Ile), cytoplasmic + 41 tRNA(Leu), cytoplasmic + 2 tRNA(Trp), cytoplasmic + 3 tRNA(Met), cytoplasmic + tRNA(Cys), cytoplasmic + 8 tRNA(His), cytoplasmic + 6 tRNA(Tyr), cytoplasmic + 43 tRNA(Ala), cytoplasmic + 19 tRNA(Asn), cytoplasmic + 9 tRNA(Gln), cytoplasmic + 37 tRNA(Gly), cytoplasmic + 40 tRNA(Lys), cytoplasmic + 20 tRNA(Phe), cytoplasmic + 17 tRNA(Pro), cytoplasmic + 23 tRNA(Ser), cytoplasmic + 21 tRNA(Thr), cytoplasmic + 30 tRNA(Asp), cytoplasmic + KLMA 10540 peptide + 10 s_1583 + 23 s_1591 in the cytoplasm. r_KLMA_10540_peptide_translation, no gene assigned.
- 1115 ATP + 2230 H2O + 1115 GTP + 47 Val-tRNA(Val) + 46 Ile-tRNA(Ile) + 50 Leu-tRNA(Leu) + 12 Trp-tRNA(Trp) + 19 Met-tRNA(Met) + 10 Cys-tRNA(Cys) + 8 His-tRNA(His) + 18 Tyr-tRNA(Tyr) + 39 Ala-tRNA(Ala) + 22 Asn-tRNA(Asn) + 17 Gln-tRNA(Gln) + 47 Gly-tRNA(Gly) + 31 Lys-tRNA(Lys) + 38 Phe-tRNA(Phe) + 23 Pro-tRNA(Pro) + 47 Ser-tRNA(Ser) + 27 Thr-tRNA(Thr) + 18 Asp-tRNA(Asp) + 14 s_0428 + 24 s_0748 -> 2230 H+ + 1115 ADP + 2230 phosphate + 1115 GDP + 47 tRNA(Val), cytoplasmic + 46 tRNA(Ile), cytoplasmic + 50 tRNA(Leu), cytoplasmic + 12 tRNA(Trp), cytoplasmic + 19 tRNA(Met), cytoplasmic + 10 tRNA(Cys), cytoplasmic + 8 tRNA(His), cytoplasmic + 18 tRNA(Tyr), cytoplasmic + 39 tRNA(Ala), cytoplasmic + 22 tRNA(Asn), cytoplasmic + 17 tRNA(Gln), cytoplasmic + 47 tRNA(Gly), cytoplasmic + 31 tRNA(Lys), cytoplasmic + 38 tRNA(Phe), cytoplasmic + 23 tRNA(Pro), cytoplasmic + 47 tRNA(Ser), cytoplasmic + 27 tRNA(Thr), cytoplasmic + 18 tRNA(Asp), cytoplasmic + KLMA 10545 peptide + 14 s_1583 + 24 s_1591 in the cytoplasm. r_KLMA_10545_peptide_translation, no gene assigned.
- 1145 ATP + 2290 H2O + 1145 GTP + 37 Val-tRNA(Val) + 51 Ile-tRNA(Ile) + 44 Leu-tRNA(Leu) + 12 Trp-tRNA(Trp) + 22 Met-tRNA(Met) + 9 Cys-tRNA(Cys) + 9 His-tRNA(His) + 20 Tyr-tRNA(Tyr) + 42 Ala-tRNA(Ala) + 28 Asn-tRNA(Asn) + 19 Gln-tRNA(Gln) + 51 Gly-tRNA(Gly) + 29 Lys-tRNA(Lys) + 36 Phe-tRNA(Phe) + 25 Pro-tRNA(Pro) + 48 Ser-tRNA(Ser) + 31 Thr-tRNA(Thr) + 20 Asp-tRNA(Asp) + 20 s_0428 + 19 s_0748 -> 2290 H+ + 1145 ADP + 2290 phosphate + 1145 GDP + 37 tRNA(Val), cytoplasmic + 51 tRNA(Ile), cytoplasmic + 44 tRNA(Leu), cytoplasmic + 12 tRNA(Trp), cytoplasmic + 22 tRNA(Met), cytoplasmic + 9 tRNA(Cys), cytoplasmic + 9 tRNA(His), cytoplasmic + 20 tRNA(Tyr), cytoplasmic + 42 tRNA(Ala), cytoplasmic + 28 tRNA(Asn), cytoplasmic + 19 tRNA(Gln), cytoplasmic + 51 tRNA(Gly), cytoplasmic + 29 tRNA(Lys), cytoplasmic + 36 tRNA(Phe), cytoplasmic + 25 tRNA(Pro), cytoplasmic + 48 tRNA(Ser), cytoplasmic + 31 tRNA(Thr), cytoplasmic + 20 tRNA(Asp), cytoplasmic + KLMA 10546 peptide + 20 s_1583 + 19 s_1591 in the cytoplasm. r_KLMA_10546_peptide_translation, no gene assigned.
- 1127 ATP + 2254 H2O + 1127 GTP + 36 Val-tRNA(Val) + 50 Ile-tRNA(Ile) + 45 Leu-tRNA(Leu) + 12 Trp-tRNA(Trp) + 24 Met-tRNA(Met) + 11 Cys-tRNA(Cys) + 5 His-tRNA(His) + 19 Tyr-tRNA(Tyr) + 41 Ala-tRNA(Ala) + 29 Asn-tRNA(Asn) + 20 Gln-tRNA(Gln) + 51 Gly-tRNA(Gly) + 26 Lys-tRNA(Lys) + 36 Phe-tRNA(Phe) + 22 Pro-tRNA(Pro) + 49 Ser-tRNA(Ser) + 27 Thr-tRNA(Thr) + 22 Asp-tRNA(Asp) + 18 s_0428 + 20 s_0748 -> 2254 H+ + 1127 ADP + 2254 phosphate + 1127 GDP + 36 tRNA(Val), cytoplasmic + 50 tRNA(Ile), cytoplasmic + 45 tRNA(Leu), cytoplasmic + 12 tRNA(Trp), cytoplasmic + 24 tRNA(Met), cytoplasmic + 11 tRNA(Cys), cytoplasmic + 5 tRNA(His), cytoplasmic + 19 tRNA(Tyr), cytoplasmic + 41 tRNA(Ala), cytoplasmic + 29 tRNA(Asn), cytoplasmic + 20 tRNA(Gln), cytoplasmic + 51 tRNA(Gly), cytoplasmic + 26 tRNA(Lys), cytoplasmic + 36 tRNA(Phe), cytoplasmic + 22 tRNA(Pro), cytoplasmic + 49 tRNA(Ser), cytoplasmic + 27 tRNA(Thr), cytoplasmic + 22 tRNA(Asp), cytoplasmic + KLMA 10547 peptide + 18 s_1583 + 20 s_1591 in the cytoplasm. r_KLMA_10547_peptide_translation, no gene assigned.
- 1281 ATP + 2562 H2O + 1281 GTP + 39 Val-tRNA(Val) + 42 Ile-tRNA(Ile) + 56 Leu-tRNA(Leu) + 14 Trp-tRNA(Trp) + 14 Met-tRNA(Met) + 3 Cys-tRNA(Cys) + 19 His-tRNA(His) + 22 Tyr-tRNA(Tyr) + 26 Ala-tRNA(Ala) + 33 Asn-tRNA(Asn) + 19 Gln-tRNA(Gln) + 30 Gly-tRNA(Gly) + 37 Lys-tRNA(Lys) + 32 Phe-tRNA(Phe) + 43 Pro-tRNA(Pro) + 57 Ser-tRNA(Ser) + 46 Thr-tRNA(Thr) + 57 Asp-tRNA(Asp) + 22 s_0428 + 29 s_0748 -> 2562 H+ + 1281 ADP + 2562 phosphate + 1281 GDP + 39 tRNA(Val), cytoplasmic + 42 tRNA(Ile), cytoplasmic + 56 tRNA(Leu), cytoplasmic + 14 tRNA(Trp), cytoplasmic + 14 tRNA(Met), cytoplasmic + 3 tRNA(Cys), cytoplasmic + 19 tRNA(His), cytoplasmic + 22 tRNA(Tyr), cytoplasmic + 26 tRNA(Ala), cytoplasmic + 33 tRNA(Asn), cytoplasmic + 19 tRNA(Gln), cytoplasmic + 30 tRNA(Gly), cytoplasmic + 37 tRNA(Lys), cytoplasmic + 32 tRNA(Phe), cytoplasmic + 43 tRNA(Pro), cytoplasmic + 57 tRNA(Ser), cytoplasmic + 46 tRNA(Thr), cytoplasmic + 57 tRNA(Asp), cytoplasmic + KLMA 10559 peptide + 22 s_1583 + 29 s_1591 in the cytoplasm. r_KLMA_10559_peptide_translation, no gene assigned.
- 889 ATP + 1778 H2O + 889 GTP + 31 Val-tRNA(Val) + 20 Ile-tRNA(Ile) + 51 Leu-tRNA(Leu) + 8 Trp-tRNA(Trp) + 11 Met-tRNA(Met) + 10 Cys-tRNA(Cys) + 9 His-tRNA(His) + 12 Tyr-tRNA(Tyr) + 8 Ala-tRNA(Ala) + 22 Asn-tRNA(Asn) + 21 Gln-tRNA(Gln) + 27 Gly-tRNA(Gly) + 32 Lys-tRNA(Lys) + 20 Phe-tRNA(Phe) + 22 Pro-tRNA(Pro) + 24 Ser-tRNA(Ser) + 33 Thr-tRNA(Thr) + 26 Asp-tRNA(Asp) + 24 s_0428 + 33 s_0748 -> 1778 H+ + 889 ADP + 1778 phosphate + 889 GDP + 31 tRNA(Val), cytoplasmic + 20 tRNA(Ile), cytoplasmic + 51 tRNA(Leu), cytoplasmic + 8 tRNA(Trp), cytoplasmic + 11 tRNA(Met), cytoplasmic + 10 tRNA(Cys), cytoplasmic + 9 tRNA(His), cytoplasmic + 12 tRNA(Tyr), cytoplasmic + 8 tRNA(Ala), cytoplasmic + 22 tRNA(Asn), cytoplasmic + 21 tRNA(Gln), cytoplasmic + 27 tRNA(Gly), cytoplasmic + 32 tRNA(Lys), cytoplasmic + 20 tRNA(Phe), cytoplasmic + 22 tRNA(Pro), cytoplasmic + 24 tRNA(Ser), cytoplasmic + 33 tRNA(Thr), cytoplasmic + 26 tRNA(Asp), cytoplasmic + KLMA 10564 peptide + 24 s_1583 + 33 s_1591 in the cytoplasm. r_KLMA_10564_peptide_translation, no gene assigned.
- 617 ATP + 1234 H2O + 617 GTP + 17 Val-tRNA(Val) + 21 Ile-tRNA(Ile) + 27 Leu-tRNA(Leu) + 3 Trp-tRNA(Trp) + 9 Met-tRNA(Met) + 4 Cys-tRNA(Cys) + 9 His-tRNA(His) + 11 Tyr-tRNA(Tyr) + 15 Ala-tRNA(Ala) + 23 Asn-tRNA(Asn) + 12 Gln-tRNA(Gln) + 22 Gly-tRNA(Gly) + 23 Lys-tRNA(Lys) + 17 Phe-tRNA(Phe) + 9 Pro-tRNA(Pro) + 21 Ser-tRNA(Ser) + 20 Thr-tRNA(Thr) + 15 Asp-tRNA(Asp) + 10 s_0428 + 20 s_0748 -> 1234 H+ + 617 ADP + 1234 phosphate + 617 GDP + 17 tRNA(Val), cytoplasmic + 21 tRNA(Ile), cytoplasmic + 27 tRNA(Leu), cytoplasmic + 3 tRNA(Trp), cytoplasmic + 9 tRNA(Met), cytoplasmic + 4 tRNA(Cys), cytoplasmic + 9 tRNA(His), cytoplasmic + 11 tRNA(Tyr), cytoplasmic + 15 tRNA(Ala), cytoplasmic + 23 tRNA(Asn), cytoplasmic + 12 tRNA(Gln), cytoplasmic + 22 tRNA(Gly), cytoplasmic + 23 tRNA(Lys), cytoplasmic + 17 tRNA(Phe), cytoplasmic + 9 tRNA(Pro), cytoplasmic + 21 tRNA(Ser), cytoplasmic + 20 tRNA(Thr), cytoplasmic + 15 tRNA(Asp), cytoplasmic + KLMA 10581 peptide + 10 s_1583 + 20 s_1591 in the cytoplasm. r_KLMA_10581_peptide_translation, no gene assigned.
- 453 ATP + 906 H2O + 453 GTP + 16 Val-tRNA(Val) + 20 Ile-tRNA(Ile) + 21 Leu-tRNA(Leu) + 4 Met-tRNA(Met) + Cys-tRNA(Cys) + His-tRNA(His) + 8 Tyr-tRNA(Tyr) + 20 Ala-tRNA(Ala) + 11 Asn-tRNA(Asn) + 6 Gln-tRNA(Gln) + 18 Gly-tRNA(Gly) + 16 Lys-tRNA(Lys) + 12 Phe-tRNA(Phe) + 6 Pro-tRNA(Pro) + 14 Ser-tRNA(Ser) + 10 Thr-tRNA(Thr) + 11 Asp-tRNA(Asp) + 12 s_0428 + 19 s_0748 -> 906 H+ + 453 ADP + 906 phosphate + 453 GDP + 16 tRNA(Val), cytoplasmic + 20 tRNA(Ile), cytoplasmic + 21 tRNA(Leu), cytoplasmic + 4 tRNA(Met), cytoplasmic + tRNA(Cys), cytoplasmic + tRNA(His), cytoplasmic + 8 tRNA(Tyr), cytoplasmic + 20 tRNA(Ala), cytoplasmic + 11 tRNA(Asn), cytoplasmic + 6 tRNA(Gln), cytoplasmic + 18 tRNA(Gly), cytoplasmic + 16 tRNA(Lys), cytoplasmic + 12 tRNA(Phe), cytoplasmic + 6 tRNA(Pro), cytoplasmic + 14 tRNA(Ser), cytoplasmic + 10 tRNA(Thr), cytoplasmic + 11 tRNA(Asp), cytoplasmic + KLMA 10587 peptide + 12 s_1583 + 19 s_1591 in the cytoplasm. r_KLMA_10587_peptide_translation, no gene assigned.
- 811 ATP + 1622 H2O + 811 GTP + 29 Val-tRNA(Val) + 19 Ile-tRNA(Ile) + 32 Leu-tRNA(Leu) + 3 Trp-tRNA(Trp) + 5 Met-tRNA(Met) + Cys-tRNA(Cys) + 8 His-tRNA(His) + 19 Tyr-tRNA(Tyr) + 41 Ala-tRNA(Ala) + 17 Asn-tRNA(Asn) + 13 Gln-tRNA(Gln) + 36 Gly-tRNA(Gly) + 23 Lys-tRNA(Lys) + 19 Phe-tRNA(Phe) + 21 Pro-tRNA(Pro) + 26 Ser-tRNA(Ser) + 18 Thr-tRNA(Thr) + 21 Asp-tRNA(Asp) + 22 s_0428 + 32 s_0748 -> 1622 H+ + 811 ADP + 1622 phosphate + 811 GDP + 29 tRNA(Val), cytoplasmic + 19 tRNA(Ile), cytoplasmic + 32 tRNA(Leu), cytoplasmic + 3 tRNA(Trp), cytoplasmic + 5 tRNA(Met), cytoplasmic + tRNA(Cys), cytoplasmic + 8 tRNA(His), cytoplasmic + 19 tRNA(Tyr), cytoplasmic + 41 tRNA(Ala), cytoplasmic + 17 tRNA(Asn), cytoplasmic + 13 tRNA(Gln), cytoplasmic + 36 tRNA(Gly), cytoplasmic + 23 tRNA(Lys), cytoplasmic + 19 tRNA(Phe), cytoplasmic + 21 tRNA(Pro), cytoplasmic + 26 tRNA(Ser), cytoplasmic + 18 tRNA(Thr), cytoplasmic + 21 tRNA(Asp), cytoplasmic + KLMA 10592 peptide + 22 s_1583 + 32 s_1591 in the cytoplasm. r_KLMA_10592_peptide_translation, no gene assigned.
- 467 ATP + 934 H2O + 467 GTP + 11 Val-tRNA(Val) + 28 Ile-tRNA(Ile) + 33 Leu-tRNA(Leu) + 9 Trp-tRNA(Trp) + 8 Met-tRNA(Met) + 2 Cys-tRNA(Cys) + 4 His-tRNA(His) + 12 Tyr-tRNA(Tyr) + 13 Ala-tRNA(Ala) + 8 Asn-tRNA(Asn) + 8 Gln-tRNA(Gln) + 15 Gly-tRNA(Gly) + 9 Lys-tRNA(Lys) + 18 Phe-tRNA(Phe) + 9 Pro-tRNA(Pro) + 8 Ser-tRNA(Ser) + 11 Thr-tRNA(Thr) + 9 Asp-tRNA(Asp) + 11 s_0428 + 7 s_0748 -> 934 H+ + 467 ADP + 934 phosphate + 467 GDP + 11 tRNA(Val), cytoplasmic + 28 tRNA(Ile), cytoplasmic + 33 tRNA(Leu), cytoplasmic + 9 tRNA(Trp), cytoplasmic + 8 tRNA(Met), cytoplasmic + 2 tRNA(Cys), cytoplasmic + 4 tRNA(His), cytoplasmic + 12 tRNA(Tyr), cytoplasmic + 13 tRNA(Ala), cytoplasmic + 8 tRNA(Asn), cytoplasmic + 8 tRNA(Gln), cytoplasmic + 15 tRNA(Gly), cytoplasmic + 9 tRNA(Lys), cytoplasmic + 18 tRNA(Phe), cytoplasmic + 9 tRNA(Pro), cytoplasmic + 8 tRNA(Ser), cytoplasmic + 11 tRNA(Thr), cytoplasmic + 9 tRNA(Asp), cytoplasmic + KLMA 10598 peptide + 11 s_1583 + 7 s_1591 in the cytoplasm. r_KLMA_10598_peptide_translation, no gene assigned.
- 1127 ATP + 2254 H2O + 1127 GTP + 33 Val-tRNA(Val) + 40 Ile-tRNA(Ile) + 57 Leu-tRNA(Leu) + 4 Trp-tRNA(Trp) + 15 Met-tRNA(Met) + 10 Cys-tRNA(Cys) + 11 His-tRNA(His) + 24 Tyr-tRNA(Tyr) + 34 Ala-tRNA(Ala) + 15 Asn-tRNA(Asn) + 14 Gln-tRNA(Gln) + 41 Gly-tRNA(Gly) + 38 Lys-tRNA(Lys) + 29 Phe-tRNA(Phe) + 30 Pro-tRNA(Pro) + 38 Ser-tRNA(Ser) + 31 Thr-tRNA(Thr) + 33 Asp-tRNA(Asp) + 35 s_0428 + 31 s_0748 -> 2254 H+ + 1127 ADP + 2254 phosphate + 1127 GDP + 33 tRNA(Val), cytoplasmic + 40 tRNA(Ile), cytoplasmic + 57 tRNA(Leu), cytoplasmic + 4 tRNA(Trp), cytoplasmic + 15 tRNA(Met), cytoplasmic + 10 tRNA(Cys), cytoplasmic + 11 tRNA(His), cytoplasmic + 24 tRNA(Tyr), cytoplasmic + 34 tRNA(Ala), cytoplasmic + 15 tRNA(Asn), cytoplasmic + 14 tRNA(Gln), cytoplasmic + 41 tRNA(Gly), cytoplasmic + 38 tRNA(Lys), cytoplasmic + 29 tRNA(Phe), cytoplasmic + 30 tRNA(Pro), cytoplasmic + 38 tRNA(Ser), cytoplasmic + 31 tRNA(Thr), cytoplasmic + 33 tRNA(Asp), cytoplasmic + KLMA 10599 peptide + 35 s_1583 + 31 s_1591 in the cytoplasm. r_KLMA_10599_peptide_translation, no gene assigned.
- 1187 ATP + 2374 H2O + 1187 GTP + 43 Val-tRNA(Val) + 38 Ile-tRNA(Ile) + 56 Leu-tRNA(Leu) + 4 Trp-tRNA(Trp) + 13 Met-tRNA(Met) + 11 Cys-tRNA(Cys) + 9 His-tRNA(His) + 14 Tyr-tRNA(Tyr) + 48 Ala-tRNA(Ala) + 25 Asn-tRNA(Asn) + 14 Gln-tRNA(Gln) + 42 Gly-tRNA(Gly) + 51 Lys-tRNA(Lys) + 19 Phe-tRNA(Phe) + 28 Pro-tRNA(Pro) + 50 Ser-tRNA(Ser) + 26 Thr-tRNA(Thr) + 37 Asp-tRNA(Asp) + 25 s_0428 + 40 s_0748 -> 2374 H+ + 1187 ADP + 2374 phosphate + 1187 GDP + 43 tRNA(Val), cytoplasmic + 38 tRNA(Ile), cytoplasmic + 56 tRNA(Leu), cytoplasmic + 4 tRNA(Trp), cytoplasmic + 13 tRNA(Met), cytoplasmic + 11 tRNA(Cys), cytoplasmic + 9 tRNA(His), cytoplasmic + 14 tRNA(Tyr), cytoplasmic + 48 tRNA(Ala), cytoplasmic + 25 tRNA(Asn), cytoplasmic + 14 tRNA(Gln), cytoplasmic + 42 tRNA(Gly), cytoplasmic + 51 tRNA(Lys), cytoplasmic + 19 tRNA(Phe), cytoplasmic + 28 tRNA(Pro), cytoplasmic + 50 tRNA(Ser), cytoplasmic + 26 tRNA(Thr), cytoplasmic + 37 tRNA(Asp), cytoplasmic + KLMA 10621 peptide + 25 s_1583 + 40 s_1591 in the cytoplasm. r_KLMA_10621_peptide_translation, no gene assigned.
- 925 ATP + 1850 H2O + 925 GTP + 29 Val-tRNA(Val) + 29 Ile-tRNA(Ile) + 34 Leu-tRNA(Leu) + 5 Trp-tRNA(Trp) + 12 Met-tRNA(Met) + 9 Cys-tRNA(Cys) + 16 His-tRNA(His) + 15 Tyr-tRNA(Tyr) + 15 Ala-tRNA(Ala) + 23 Asn-tRNA(Asn) + 18 Gln-tRNA(Gln) + 20 Gly-tRNA(Gly) + 41 Lys-tRNA(Lys) + 27 Phe-tRNA(Phe) + 22 Pro-tRNA(Pro) + 36 Ser-tRNA(Ser) + 25 Thr-tRNA(Thr) + 32 Asp-tRNA(Asp) + 24 s_0428 + 30 s_0748 -> 1850 H+ + 925 ADP + 1850 phosphate + 925 GDP + 29 tRNA(Val), cytoplasmic + 29 tRNA(Ile), cytoplasmic + 34 tRNA(Leu), cytoplasmic + 5 tRNA(Trp), cytoplasmic + 12 tRNA(Met), cytoplasmic + 9 tRNA(Cys), cytoplasmic + 16 tRNA(His), cytoplasmic + 15 tRNA(Tyr), cytoplasmic + 15 tRNA(Ala), cytoplasmic + 23 tRNA(Asn), cytoplasmic + 18 tRNA(Gln), cytoplasmic + 20 tRNA(Gly), cytoplasmic + 41 tRNA(Lys), cytoplasmic + 27 tRNA(Phe), cytoplasmic + 22 tRNA(Pro), cytoplasmic + 36 tRNA(Ser), cytoplasmic + 25 tRNA(Thr), cytoplasmic + 32 tRNA(Asp), cytoplasmic + KLMA 10626 peptide + 24 s_1583 + 30 s_1591 in the cytoplasm. r_KLMA_10626_peptide_translation, no gene assigned.
- 725 ATP + 1450 H2O + 725 GTP + 25 Val-tRNA(Val) + 27 Ile-tRNA(Ile) + 32 Leu-tRNA(Leu) + 3 Trp-tRNA(Trp) + 7 Met-tRNA(Met) + 7 Cys-tRNA(Cys) + 13 His-tRNA(His) + 11 Tyr-tRNA(Tyr) + 35 Ala-tRNA(Ala) + 13 Asn-tRNA(Asn) + 10 Gln-tRNA(Gln) + 19 Gly-tRNA(Gly) + 30 Lys-tRNA(Lys) + 15 Phe-tRNA(Phe) + 24 Pro-tRNA(Pro) + 22 Ser-tRNA(Ser) + 22 Thr-tRNA(Thr) + 16 Asp-tRNA(Asp) + 6 s_0428 + 25 s_0748 -> 1450 H+ + 725 ADP + 1450 phosphate + 725 GDP + 25 tRNA(Val), cytoplasmic + 27 tRNA(Ile), cytoplasmic + 32 tRNA(Leu), cytoplasmic + 3 tRNA(Trp), cytoplasmic + 7 tRNA(Met), cytoplasmic + 7 tRNA(Cys), cytoplasmic + 13 tRNA(His), cytoplasmic + 11 tRNA(Tyr), cytoplasmic + 35 tRNA(Ala), cytoplasmic + 13 tRNA(Asn), cytoplasmic + 10 tRNA(Gln), cytoplasmic + 19 tRNA(Gly), cytoplasmic + 30 tRNA(Lys), cytoplasmic + 15 tRNA(Phe), cytoplasmic + 24 tRNA(Pro), cytoplasmic + 22 tRNA(Ser), cytoplasmic + 22 tRNA(Thr), cytoplasmic + 16 tRNA(Asp), cytoplasmic + KLMA 10633 peptide + 6 s_1583 + 25 s_1591 in the cytoplasm. r_KLMA_10633_peptide_translation, no gene assigned.
- 1105 ATP + 2210 H2O + 1105 GTP + 39 Val-tRNA(Val) + 48 Ile-tRNA(Ile) + 56 Leu-tRNA(Leu) + 10 Trp-tRNA(Trp) + 19 Met-tRNA(Met) + 10 Cys-tRNA(Cys) + 14 His-tRNA(His) + 17 Tyr-tRNA(Tyr) + 40 Ala-tRNA(Ala) + 23 Asn-tRNA(Asn) + 12 Gln-tRNA(Gln) + 35 Gly-tRNA(Gly) + 35 Lys-tRNA(Lys) + 40 Phe-tRNA(Phe) + 17 Pro-tRNA(Pro) + 42 Ser-tRNA(Ser) + 29 Thr-tRNA(Thr) + 25 Asp-tRNA(Asp) + 18 s_0428 + 23 s_0748 -> 2210 H+ + 1105 ADP + 2210 phosphate + 1105 GDP + 39 tRNA(Val), cytoplasmic + 48 tRNA(Ile), cytoplasmic + 56 tRNA(Leu), cytoplasmic + 10 tRNA(Trp), cytoplasmic + 19 tRNA(Met), cytoplasmic + 10 tRNA(Cys), cytoplasmic + 14 tRNA(His), cytoplasmic + 17 tRNA(Tyr), cytoplasmic + 40 tRNA(Ala), cytoplasmic + 23 tRNA(Asn), cytoplasmic + 12 tRNA(Gln), cytoplasmic + 35 tRNA(Gly), cytoplasmic + 35 tRNA(Lys), cytoplasmic + 40 tRNA(Phe), cytoplasmic + 17 tRNA(Pro), cytoplasmic + 42 tRNA(Ser), cytoplasmic + 29 tRNA(Thr), cytoplasmic + 25 tRNA(Asp), cytoplasmic + KLMA 10635 peptide + 18 s_1583 + 23 s_1591 in the cytoplasm. r_KLMA_10635_peptide_translation, no gene assigned.
- 787 ATP + 1574 H2O + 787 GTP + 29 Val-tRNA(Val) + 22 Ile-tRNA(Ile) + 33 Leu-tRNA(Leu) + 6 Trp-tRNA(Trp) + 10 Met-tRNA(Met) + 9 Cys-tRNA(Cys) + 10 His-tRNA(His) + 13 Tyr-tRNA(Tyr) + 27 Ala-tRNA(Ala) + 13 Asn-tRNA(Asn) + 13 Gln-tRNA(Gln) + 29 Gly-tRNA(Gly) + 18 Lys-tRNA(Lys) + 25 Phe-tRNA(Phe) + 16 Pro-tRNA(Pro) + 31 Ser-tRNA(Ser) + 21 Thr-tRNA(Thr) + 25 Asp-tRNA(Asp) + 20 s_0428 + 23 s_0748 -> 1574 H+ + 787 ADP + 1574 phosphate + 787 GDP + 29 tRNA(Val), cytoplasmic + 22 tRNA(Ile), cytoplasmic + 33 tRNA(Leu), cytoplasmic + 6 tRNA(Trp), cytoplasmic + 10 tRNA(Met), cytoplasmic + 9 tRNA(Cys), cytoplasmic + 10 tRNA(His), cytoplasmic + 13 tRNA(Tyr), cytoplasmic + 27 tRNA(Ala), cytoplasmic + 13 tRNA(Asn), cytoplasmic + 13 tRNA(Gln), cytoplasmic + 29 tRNA(Gly), cytoplasmic + 18 tRNA(Lys), cytoplasmic + 25 tRNA(Phe), cytoplasmic + 16 tRNA(Pro), cytoplasmic + 31 tRNA(Ser), cytoplasmic + 21 tRNA(Thr), cytoplasmic + 25 tRNA(Asp), cytoplasmic + KLMA 10640 peptide + 20 s_1583 + 23 s_1591 in the cytoplasm. r_KLMA_10640_peptide_translation, no gene assigned.
- 1125 ATP + 2250 H2O + 1125 GTP + 41 Val-tRNA(Val) + 39 Ile-tRNA(Ile) + 49 Leu-tRNA(Leu) + 4 Trp-tRNA(Trp) + 13 Met-tRNA(Met) + 8 Cys-tRNA(Cys) + 13 His-tRNA(His) + 17 Tyr-tRNA(Tyr) + 32 Ala-tRNA(Ala) + 29 Asn-tRNA(Asn) + 18 Gln-tRNA(Gln) + 46 Gly-tRNA(Gly) + 47 Lys-tRNA(Lys) + 21 Phe-tRNA(Phe) + 19 Pro-tRNA(Pro) + 43 Ser-tRNA(Ser) + 35 Thr-tRNA(Thr) + 38 Asp-tRNA(Asp) + 18 s_0428 + 32 s_0748 -> 2250 H+ + 1125 ADP + 2250 phosphate + 1125 GDP + 41 tRNA(Val), cytoplasmic + 39 tRNA(Ile), cytoplasmic + 49 tRNA(Leu), cytoplasmic + 4 tRNA(Trp), cytoplasmic + 13 tRNA(Met), cytoplasmic + 8 tRNA(Cys), cytoplasmic + 13 tRNA(His), cytoplasmic + 17 tRNA(Tyr), cytoplasmic + 32 tRNA(Ala), cytoplasmic + 29 tRNA(Asn), cytoplasmic + 18 tRNA(Gln), cytoplasmic + 46 tRNA(Gly), cytoplasmic + 47 tRNA(Lys), cytoplasmic + 21 tRNA(Phe), cytoplasmic + 19 tRNA(Pro), cytoplasmic + 43 tRNA(Ser), cytoplasmic + 35 tRNA(Thr), cytoplasmic + 38 tRNA(Asp), cytoplasmic + KLMA 10649 peptide + 18 s_1583 + 32 s_1591 in the cytoplasm. r_KLMA_10649_peptide_translation, no gene assigned.
- 2925 ATP + 5850 H2O + 2925 GTP + 91 Val-tRNA(Val) + 89 Ile-tRNA(Ile) + 140 Leu-tRNA(Leu) + 18 Trp-tRNA(Trp) + 43 Met-tRNA(Met) + 25 Cys-tRNA(Cys) + 19 His-tRNA(His) + 80 Tyr-tRNA(Tyr) + 107 Ala-tRNA(Ala) + 51 Asn-tRNA(Asn) + 51 Gln-tRNA(Gln) + 98 Gly-tRNA(Gly) + 85 Lys-tRNA(Lys) + 90 Phe-tRNA(Phe) + 46 Pro-tRNA(Pro) + 124 Ser-tRNA(Ser) + 91 Thr-tRNA(Thr) + 59 Asp-tRNA(Asp) + 68 s_0428 + 87 s_0748 -> 5850 H+ + 2925 ADP + 5850 phosphate + 2925 GDP + 91 tRNA(Val), cytoplasmic + 89 tRNA(Ile), cytoplasmic + 140 tRNA(Leu), cytoplasmic + 18 tRNA(Trp), cytoplasmic + 43 tRNA(Met), cytoplasmic + 25 tRNA(Cys), cytoplasmic + 19 tRNA(His), cytoplasmic + 80 tRNA(Tyr), cytoplasmic + 107 tRNA(Ala), cytoplasmic + 51 tRNA(Asn), cytoplasmic + 51 tRNA(Gln), cytoplasmic + 98 tRNA(Gly), cytoplasmic + 85 tRNA(Lys), cytoplasmic + 90 tRNA(Phe), cytoplasmic + 46 tRNA(Pro), cytoplasmic + 124 tRNA(Ser), cytoplasmic + 91 tRNA(Thr), cytoplasmic + 59 tRNA(Asp), cytoplasmic + KLMA 10653 peptide + 68 s_1583 + 87 s_1591 in the cytoplasm. r_KLMA_10653_peptide_translation, no gene assigned.
- 1251 ATP + 2502 H2O + 1251 GTP + 45 Val-tRNA(Val) + 43 Ile-tRNA(Ile) + 56 Leu-tRNA(Leu) + 22 Trp-tRNA(Trp) + 18 Met-tRNA(Met) + 9 Cys-tRNA(Cys) + 9 His-tRNA(His) + 33 Tyr-tRNA(Tyr) + 54 Ala-tRNA(Ala) + 26 Asn-tRNA(Asn) + 15 Gln-tRNA(Gln) + 34 Gly-tRNA(Gly) + 25 Lys-tRNA(Lys) + 45 Phe-tRNA(Phe) + 21 Pro-tRNA(Pro) + 68 Ser-tRNA(Ser) + 29 Thr-tRNA(Thr) + 25 Asp-tRNA(Asp) + 27 s_0428 + 21 s_0748 -> 2502 H+ + 1251 ADP + 2502 phosphate + 1251 GDP + 45 tRNA(Val), cytoplasmic + 43 tRNA(Ile), cytoplasmic + 56 tRNA(Leu), cytoplasmic + 22 tRNA(Trp), cytoplasmic + 18 tRNA(Met), cytoplasmic + 9 tRNA(Cys), cytoplasmic + 9 tRNA(His), cytoplasmic + 33 tRNA(Tyr), cytoplasmic + 54 tRNA(Ala), cytoplasmic + 26 tRNA(Asn), cytoplasmic + 15 tRNA(Gln), cytoplasmic + 34 tRNA(Gly), cytoplasmic + 25 tRNA(Lys), cytoplasmic + 45 tRNA(Phe), cytoplasmic + 21 tRNA(Pro), cytoplasmic + 68 tRNA(Ser), cytoplasmic + 29 tRNA(Thr), cytoplasmic + 25 tRNA(Asp), cytoplasmic + KLMA 10654 peptide + 27 s_1583 + 21 s_1591 in the cytoplasm. r_KLMA_10654_peptide_translation, no gene assigned.
- 3137 ATP + 6274 H2O + 3137 GTP + 96 Val-tRNA(Val) + 79 Ile-tRNA(Ile) + 138 Leu-tRNA(Leu) + 25 Trp-tRNA(Trp) + 48 Met-tRNA(Met) + 34 Cys-tRNA(Cys) + 38 His-tRNA(His) + 71 Tyr-tRNA(Tyr) + 107 Ala-tRNA(Ala) + 57 Asn-tRNA(Asn) + 62 Gln-tRNA(Gln) + 101 Gly-tRNA(Gly) + 92 Lys-tRNA(Lys) + 89 Phe-tRNA(Phe) + 66 Pro-tRNA(Pro) + 124 Ser-tRNA(Ser) + 95 Thr-tRNA(Thr) + 79 Asp-tRNA(Asp) + 78 s_0428 + 89 s_0748 -> 6274 H+ + 3137 ADP + 6274 phosphate + 3137 GDP + 96 tRNA(Val), cytoplasmic + 79 tRNA(Ile), cytoplasmic + 138 tRNA(Leu), cytoplasmic + 25 tRNA(Trp), cytoplasmic + 48 tRNA(Met), cytoplasmic + 34 tRNA(Cys), cytoplasmic + 38 tRNA(His), cytoplasmic + 71 tRNA(Tyr), cytoplasmic + 107 tRNA(Ala), cytoplasmic + 57 tRNA(Asn), cytoplasmic + 62 tRNA(Gln), cytoplasmic + 101 tRNA(Gly), cytoplasmic + 92 tRNA(Lys), cytoplasmic + 89 tRNA(Phe), cytoplasmic + 66 tRNA(Pro), cytoplasmic + 124 tRNA(Ser), cytoplasmic + 95 tRNA(Thr), cytoplasmic + 79 tRNA(Asp), cytoplasmic + KLMA 10655 peptide + 78 s_1583 + 89 s_1591 in the cytoplasm. r_KLMA_10655_peptide_translation, no gene assigned.
- 2343 ATP + 4686 H2O + 2343 GTP + 71 Val-tRNA(Val) + 83 Ile-tRNA(Ile) + 107 Leu-tRNA(Leu) + 17 Trp-tRNA(Trp) + 30 Met-tRNA(Met) + 20 Cys-tRNA(Cys) + 25 His-tRNA(His) + 46 Tyr-tRNA(Tyr) + 70 Ala-tRNA(Ala) + 56 Asn-tRNA(Asn) + 37 Gln-tRNA(Gln) + 59 Gly-tRNA(Gly) + 78 Lys-tRNA(Lys) + 54 Phe-tRNA(Phe) + 61 Pro-tRNA(Pro) + 101 Ser-tRNA(Ser) + 70 Thr-tRNA(Thr) + 76 Asp-tRNA(Asp) + 52 s_0428 + 58 s_0748 -> 4686 H+ + 2343 ADP + 4686 phosphate + 2343 GDP + 71 tRNA(Val), cytoplasmic + 83 tRNA(Ile), cytoplasmic + 107 tRNA(Leu), cytoplasmic + 17 tRNA(Trp), cytoplasmic + 30 tRNA(Met), cytoplasmic + 20 tRNA(Cys), cytoplasmic + 25 tRNA(His), cytoplasmic + 46 tRNA(Tyr), cytoplasmic + 70 tRNA(Ala), cytoplasmic + 56 tRNA(Asn), cytoplasmic + 37 tRNA(Gln), cytoplasmic + 59 tRNA(Gly), cytoplasmic + 78 tRNA(Lys), cytoplasmic + 54 tRNA(Phe), cytoplasmic + 61 tRNA(Pro), cytoplasmic + 101 tRNA(Ser), cytoplasmic + 70 tRNA(Thr), cytoplasmic + 76 tRNA(Asp), cytoplasmic + KLMA 10656 peptide + 52 s_1583 + 58 s_1591 in the cytoplasm. r_KLMA_10656_peptide_translation, no gene assigned.
- 1833 ATP + 3666 H2O + 1833 GTP + 53 Val-tRNA(Val) + 54 Ile-tRNA(Ile) + 83 Leu-tRNA(Leu) + 15 Trp-tRNA(Trp) + 28 Met-tRNA(Met) + 14 Cys-tRNA(Cys) + 19 His-tRNA(His) + 45 Tyr-tRNA(Tyr) + 62 Ala-tRNA(Ala) + 46 Asn-tRNA(Asn) + 35 Gln-tRNA(Gln) + 43 Gly-tRNA(Gly) + 52 Lys-tRNA(Lys) + 51 Phe-tRNA(Phe) + 44 Pro-tRNA(Pro) + 74 Ser-tRNA(Ser) + 53 Thr-tRNA(Thr) + 45 Asp-tRNA(Asp) + 47 s_0428 + 53 s_0748 -> 3666 H+ + 1833 ADP + 3666 phosphate + 1833 GDP + 53 tRNA(Val), cytoplasmic + 54 tRNA(Ile), cytoplasmic + 83 tRNA(Leu), cytoplasmic + 15 tRNA(Trp), cytoplasmic + 28 tRNA(Met), cytoplasmic + 14 tRNA(Cys), cytoplasmic + 19 tRNA(His), cytoplasmic + 45 tRNA(Tyr), cytoplasmic + 62 tRNA(Ala), cytoplasmic + 46 tRNA(Asn), cytoplasmic + 35 tRNA(Gln), cytoplasmic + 43 tRNA(Gly), cytoplasmic + 52 tRNA(Lys), cytoplasmic + 51 tRNA(Phe), cytoplasmic + 44 tRNA(Pro), cytoplasmic + 74 tRNA(Ser), cytoplasmic + 53 tRNA(Thr), cytoplasmic + 45 tRNA(Asp), cytoplasmic + KLMA 10658 peptide + 47 s_1583 + 53 s_1591 in the cytoplasm. r_KLMA_10658_peptide_translation, no gene assigned.
- 307 ATP + 614 H2O + 307 GTP + 11 Val-tRNA(Val) + 10 Ile-tRNA(Ile) + 16 Leu-tRNA(Leu) + 3 Trp-tRNA(Trp) + 3 Met-tRNA(Met) + Cys-tRNA(Cys) + 2 His-tRNA(His) + 5 Tyr-tRNA(Tyr) + 12 Ala-tRNA(Ala) + 5 Asn-tRNA(Asn) + 5 Gln-tRNA(Gln) + 12 Gly-tRNA(Gly) + 13 Lys-tRNA(Lys) + 6 Phe-tRNA(Phe) + 7 Pro-tRNA(Pro) + 8 Ser-tRNA(Ser) + 8 Thr-tRNA(Thr) + 9 Asp-tRNA(Asp) + 7 s_0428 + 10 s_0748 -> 614 H+ + 307 ADP + 614 phosphate + 307 GDP + 11 tRNA(Val), cytoplasmic + 10 tRNA(Ile), cytoplasmic + 16 tRNA(Leu), cytoplasmic + 3 tRNA(Trp), cytoplasmic + 3 tRNA(Met), cytoplasmic + tRNA(Cys), cytoplasmic + 2 tRNA(His), cytoplasmic + 5 tRNA(Tyr), cytoplasmic + 12 tRNA(Ala), cytoplasmic + 5 tRNA(Asn), cytoplasmic + 5 tRNA(Gln), cytoplasmic + 12 tRNA(Gly), cytoplasmic + 13 tRNA(Lys), cytoplasmic + 6 tRNA(Phe), cytoplasmic + 7 tRNA(Pro), cytoplasmic + 8 tRNA(Ser), cytoplasmic + 8 tRNA(Thr), cytoplasmic + 9 tRNA(Asp), cytoplasmic + KLMA 10663 peptide + 7 s_1583 + 10 s_1591 in the cytoplasm. r_KLMA_10663_peptide_translation, no gene assigned.
- 1113 ATP + 2226 H2O + 1113 GTP + 39 Val-tRNA(Val) + 30 Ile-tRNA(Ile) + 51 Leu-tRNA(Leu) + Trp-tRNA(Trp) + 11 Met-tRNA(Met) + 3 Cys-tRNA(Cys) + 13 His-tRNA(His) + 16 Tyr-tRNA(Tyr) + 42 Ala-tRNA(Ala) + 16 Asn-tRNA(Asn) + 26 Gln-tRNA(Gln) + 32 Gly-tRNA(Gly) + 45 Lys-tRNA(Lys) + 28 Phe-tRNA(Phe) + 24 Pro-tRNA(Pro) + 28 Ser-tRNA(Ser) + 25 Thr-tRNA(Thr) + 29 Asp-tRNA(Asp) + 35 s_0428 + 62 s_0748 -> 2226 H+ + 1113 ADP + 2226 phosphate + 1113 GDP + 39 tRNA(Val), cytoplasmic + 30 tRNA(Ile), cytoplasmic + 51 tRNA(Leu), cytoplasmic + tRNA(Trp), cytoplasmic + 11 tRNA(Met), cytoplasmic + 3 tRNA(Cys), cytoplasmic + 13 tRNA(His), cytoplasmic + 16 tRNA(Tyr), cytoplasmic + 42 tRNA(Ala), cytoplasmic + 16 tRNA(Asn), cytoplasmic + 26 tRNA(Gln), cytoplasmic + 32 tRNA(Gly), cytoplasmic + 45 tRNA(Lys), cytoplasmic + 28 tRNA(Phe), cytoplasmic + 24 tRNA(Pro), cytoplasmic + 28 tRNA(Ser), cytoplasmic + 25 tRNA(Thr), cytoplasmic + 29 tRNA(Asp), cytoplasmic + KLMA 10670 peptide + 35 s_1583 + 62 s_1591 in the cytoplasm. r_KLMA_10670_peptide_translation, no gene assigned.
- 333 ATP + 666 H2O + 333 GTP + 11 Val-tRNA(Val) + 9 Ile-tRNA(Ile) + 13 Leu-tRNA(Leu) + Trp-tRNA(Trp) + 6 Met-tRNA(Met) + 5 Cys-tRNA(Cys) + 9 Tyr-tRNA(Tyr) + 3 Ala-tRNA(Ala) + 8 Asn-tRNA(Asn) + 8 Gln-tRNA(Gln) + 14 Gly-tRNA(Gly) + 17 Lys-tRNA(Lys) + 12 Phe-tRNA(Phe) + 6 Pro-tRNA(Pro) + 8 Ser-tRNA(Ser) + 5 Thr-tRNA(Thr) + 10 Asp-tRNA(Asp) + 8 s_0428 + 13 s_0748 -> 666 H+ + 333 ADP + 666 phosphate + 333 GDP + 11 tRNA(Val), cytoplasmic + 9 tRNA(Ile), cytoplasmic + 13 tRNA(Leu), cytoplasmic + tRNA(Trp), cytoplasmic + 6 tRNA(Met), cytoplasmic + 5 tRNA(Cys), cytoplasmic + 9 tRNA(Tyr), cytoplasmic + 3 tRNA(Ala), cytoplasmic + 8 tRNA(Asn), cytoplasmic + 8 tRNA(Gln), cytoplasmic + 14 tRNA(Gly), cytoplasmic + 17 tRNA(Lys), cytoplasmic + 12 tRNA(Phe), cytoplasmic + 6 tRNA(Pro), cytoplasmic + 8 tRNA(Ser), cytoplasmic + 5 tRNA(Thr), cytoplasmic + 10 tRNA(Asp), cytoplasmic + KLMA 10673 peptide + 8 s_1583 + 13 s_1591 in the cytoplasm. r_KLMA_10673_peptide_translation, no gene assigned.
- 891 ATP + 1782 H2O + 891 GTP + 33 Val-tRNA(Val) + 25 Ile-tRNA(Ile) + 38 Leu-tRNA(Leu) + 3 Trp-tRNA(Trp) + 3 Met-tRNA(Met) + 18 His-tRNA(His) + 16 Tyr-tRNA(Tyr) + 42 Ala-tRNA(Ala) + 18 Asn-tRNA(Asn) + 16 Gln-tRNA(Gln) + 42 Gly-tRNA(Gly) + 28 Lys-tRNA(Lys) + 28 Phe-tRNA(Phe) + 23 Pro-tRNA(Pro) + 28 Ser-tRNA(Ser) + 24 Thr-tRNA(Thr) + 25 Asp-tRNA(Asp) + 11 s_0428 + 24 s_0748 -> 1782 H+ + 891 ADP + 1782 phosphate + 891 GDP + 33 tRNA(Val), cytoplasmic + 25 tRNA(Ile), cytoplasmic + 38 tRNA(Leu), cytoplasmic + 3 tRNA(Trp), cytoplasmic + 3 tRNA(Met), cytoplasmic + 18 tRNA(His), cytoplasmic + 16 tRNA(Tyr), cytoplasmic + 42 tRNA(Ala), cytoplasmic + 18 tRNA(Asn), cytoplasmic + 16 tRNA(Gln), cytoplasmic + 42 tRNA(Gly), cytoplasmic + 28 tRNA(Lys), cytoplasmic + 28 tRNA(Phe), cytoplasmic + 23 tRNA(Pro), cytoplasmic + 28 tRNA(Ser), cytoplasmic + 24 tRNA(Thr), cytoplasmic + 25 tRNA(Asp), cytoplasmic + KLMA 10677 peptide + 11 s_1583 + 24 s_1591 in the cytoplasm. r_KLMA_10677_peptide_translation, no gene assigned.
- 2695 ATP + 5390 H2O + 2695 GTP + 88 Val-tRNA(Val) + 123 Ile-tRNA(Ile) + 152 Leu-tRNA(Leu) + 14 Trp-tRNA(Trp) + 41 Met-tRNA(Met) + 12 Cys-tRNA(Cys) + 17 His-tRNA(His) + 46 Tyr-tRNA(Tyr) + 86 Ala-tRNA(Ala) + 72 Asn-tRNA(Asn) + 41 Gln-tRNA(Gln) + 67 Gly-tRNA(Gly) + 81 Lys-tRNA(Lys) + 60 Phe-tRNA(Phe) + 49 Pro-tRNA(Pro) + 99 Ser-tRNA(Ser) + 75 Thr-tRNA(Thr) + 72 Asp-tRNA(Asp) + 63 s_0428 + 89 s_0748 -> 5390 H+ + 2695 ADP + 5390 phosphate + 2695 GDP + 88 tRNA(Val), cytoplasmic + 123 tRNA(Ile), cytoplasmic + 152 tRNA(Leu), cytoplasmic + 14 tRNA(Trp), cytoplasmic + 41 tRNA(Met), cytoplasmic + 12 tRNA(Cys), cytoplasmic + 17 tRNA(His), cytoplasmic + 46 tRNA(Tyr), cytoplasmic + 86 tRNA(Ala), cytoplasmic + 72 tRNA(Asn), cytoplasmic + 41 tRNA(Gln), cytoplasmic + 67 tRNA(Gly), cytoplasmic + 81 tRNA(Lys), cytoplasmic + 60 tRNA(Phe), cytoplasmic + 49 tRNA(Pro), cytoplasmic + 99 tRNA(Ser), cytoplasmic + 75 tRNA(Thr), cytoplasmic + 72 tRNA(Asp), cytoplasmic + KLMA 10678 peptide + 63 s_1583 + 89 s_1591 in the cytoplasm. r_KLMA_10678_peptide_translation, no gene assigned.
- 641 ATP + 1282 H2O + 641 GTP + 22 Val-tRNA(Val) + 18 Ile-tRNA(Ile) + 24 Leu-tRNA(Leu) + 2 Trp-tRNA(Trp) + 8 Met-tRNA(Met) + 4 Cys-tRNA(Cys) + 7 His-tRNA(His) + 12 Tyr-tRNA(Tyr) + 36 Ala-tRNA(Ala) + 10 Asn-tRNA(Asn) + 12 Gln-tRNA(Gln) + 28 Gly-tRNA(Gly) + 23 Lys-tRNA(Lys) + 11 Phe-tRNA(Phe) + 13 Pro-tRNA(Pro) + 17 Ser-tRNA(Ser) + 23 Thr-tRNA(Thr) + 16 Asp-tRNA(Asp) + 9 s_0428 + 25 s_0748 -> 1282 H+ + 641 ADP + 1282 phosphate + 641 GDP + 22 tRNA(Val), cytoplasmic + 18 tRNA(Ile), cytoplasmic + 24 tRNA(Leu), cytoplasmic + 2 tRNA(Trp), cytoplasmic + 8 tRNA(Met), cytoplasmic + 4 tRNA(Cys), cytoplasmic + 7 tRNA(His), cytoplasmic + 12 tRNA(Tyr), cytoplasmic + 36 tRNA(Ala), cytoplasmic + 10 tRNA(Asn), cytoplasmic + 12 tRNA(Gln), cytoplasmic + 28 tRNA(Gly), cytoplasmic + 23 tRNA(Lys), cytoplasmic + 11 tRNA(Phe), cytoplasmic + 13 tRNA(Pro), cytoplasmic + 17 tRNA(Ser), cytoplasmic + 23 tRNA(Thr), cytoplasmic + 16 tRNA(Asp), cytoplasmic + KLMA 10682 peptide + 9 s_1583 + 25 s_1591 in the cytoplasm. r_KLMA_10682_peptide_translation, no gene assigned.
- 661 ATP + 1322 H2O + 661 GTP + 23 Val-tRNA(Val) + 23 Ile-tRNA(Ile) + 40 Leu-tRNA(Leu) + 5 Trp-tRNA(Trp) + 3 Met-tRNA(Met) + 2 Cys-tRNA(Cys) + 8 His-tRNA(His) + 12 Tyr-tRNA(Tyr) + 19 Ala-tRNA(Ala) + 18 Asn-tRNA(Asn) + 12 Gln-tRNA(Gln) + 20 Gly-tRNA(Gly) + 25 Lys-tRNA(Lys) + 16 Phe-tRNA(Phe) + 17 Pro-tRNA(Pro) + 14 Ser-tRNA(Ser) + 16 Thr-tRNA(Thr) + 18 Asp-tRNA(Asp) + 12 s_0428 + 27 s_0748 -> 1322 H+ + 661 ADP + 1322 phosphate + 661 GDP + 23 tRNA(Val), cytoplasmic + 23 tRNA(Ile), cytoplasmic + 40 tRNA(Leu), cytoplasmic + 5 tRNA(Trp), cytoplasmic + 3 tRNA(Met), cytoplasmic + 2 tRNA(Cys), cytoplasmic + 8 tRNA(His), cytoplasmic + 12 tRNA(Tyr), cytoplasmic + 19 tRNA(Ala), cytoplasmic + 18 tRNA(Asn), cytoplasmic + 12 tRNA(Gln), cytoplasmic + 20 tRNA(Gly), cytoplasmic + 25 tRNA(Lys), cytoplasmic + 16 tRNA(Phe), cytoplasmic + 17 tRNA(Pro), cytoplasmic + 14 tRNA(Ser), cytoplasmic + 16 tRNA(Thr), cytoplasmic + 18 tRNA(Asp), cytoplasmic + KLMA 10683 peptide + 12 s_1583 + 27 s_1591 in the cytoplasm. r_KLMA_10683_peptide_translation, no gene assigned.
- 621 ATP + 1242 H2O + 621 GTP + 24 Val-tRNA(Val) + 16 Ile-tRNA(Ile) + 33 Leu-tRNA(Leu) + 7 Trp-tRNA(Trp) + 11 Met-tRNA(Met) + 5 Cys-tRNA(Cys) + 6 His-tRNA(His) + 16 Tyr-tRNA(Tyr) + 22 Ala-tRNA(Ala) + 10 Asn-tRNA(Asn) + 11 Gln-tRNA(Gln) + 18 Gly-tRNA(Gly) + 6 Lys-tRNA(Lys) + 16 Phe-tRNA(Phe) + 14 Pro-tRNA(Pro) + 28 Ser-tRNA(Ser) + 29 Thr-tRNA(Thr) + 12 Asp-tRNA(Asp) + 15 s_0428 + 11 s_0748 -> 1242 H+ + 621 ADP + 1242 phosphate + 621 GDP + 24 tRNA(Val), cytoplasmic + 16 tRNA(Ile), cytoplasmic + 33 tRNA(Leu), cytoplasmic + 7 tRNA(Trp), cytoplasmic + 11 tRNA(Met), cytoplasmic + 5 tRNA(Cys), cytoplasmic + 6 tRNA(His), cytoplasmic + 16 tRNA(Tyr), cytoplasmic + 22 tRNA(Ala), cytoplasmic + 10 tRNA(Asn), cytoplasmic + 11 tRNA(Gln), cytoplasmic + 18 tRNA(Gly), cytoplasmic + 6 tRNA(Lys), cytoplasmic + 16 tRNA(Phe), cytoplasmic + 14 tRNA(Pro), cytoplasmic + 28 tRNA(Ser), cytoplasmic + 29 tRNA(Thr), cytoplasmic + 12 tRNA(Asp), cytoplasmic + KLMA 10684 peptide + 15 s_1583 + 11 s_1591 in the cytoplasm. r_KLMA_10684_peptide_translation, no gene assigned.
- 571 ATP + 1142 H2O + 571 GTP + 13 Val-tRNA(Val) + 20 Ile-tRNA(Ile) + 32 Leu-tRNA(Leu) + Trp-tRNA(Trp) + 4 Met-tRNA(Met) + 2 Cys-tRNA(Cys) + 6 His-tRNA(His) + 6 Tyr-tRNA(Tyr) + 14 Ala-tRNA(Ala) + 20 Asn-tRNA(Asn) + 23 Gln-tRNA(Gln) + 9 Gly-tRNA(Gly) + 19 Lys-tRNA(Lys) + 14 Phe-tRNA(Phe) + 3 Pro-tRNA(Pro) + 24 Ser-tRNA(Ser) + 17 Thr-tRNA(Thr) + 14 Asp-tRNA(Asp) + 14 s_0428 + 30 s_0748 -> 1142 H+ + 571 ADP + 1142 phosphate + 571 GDP + 13 tRNA(Val), cytoplasmic + 20 tRNA(Ile), cytoplasmic + 32 tRNA(Leu), cytoplasmic + tRNA(Trp), cytoplasmic + 4 tRNA(Met), cytoplasmic + 2 tRNA(Cys), cytoplasmic + 6 tRNA(His), cytoplasmic + 6 tRNA(Tyr), cytoplasmic + 14 tRNA(Ala), cytoplasmic + 20 tRNA(Asn), cytoplasmic + 23 tRNA(Gln), cytoplasmic + 9 tRNA(Gly), cytoplasmic + 19 tRNA(Lys), cytoplasmic + 14 tRNA(Phe), cytoplasmic + 3 tRNA(Pro), cytoplasmic + 24 tRNA(Ser), cytoplasmic + 17 tRNA(Thr), cytoplasmic + 14 tRNA(Asp), cytoplasmic + KLMA 10689 peptide + 14 s_1583 + 30 s_1591 in the cytoplasm. r_KLMA_10689_peptide_translation, no gene assigned.
- 761 ATP + 1522 H2O + 761 GTP + 24 Val-tRNA(Val) + 27 Ile-tRNA(Ile) + 31 Leu-tRNA(Leu) + 3 Trp-tRNA(Trp) + 9 Met-tRNA(Met) + Cys-tRNA(Cys) + 9 His-tRNA(His) + 15 Tyr-tRNA(Tyr) + 23 Ala-tRNA(Ala) + 21 Asn-tRNA(Asn) + 15 Gln-tRNA(Gln) + 17 Gly-tRNA(Gly) + 32 Lys-tRNA(Lys) + 15 Phe-tRNA(Phe) + 19 Pro-tRNA(Pro) + 32 Ser-tRNA(Ser) + 27 Thr-tRNA(Thr) + 26 Asp-tRNA(Asp) + 18 s_0428 + 16 s_0748 -> 1522 H+ + 761 ADP + 1522 phosphate + 761 GDP + 24 tRNA(Val), cytoplasmic + 27 tRNA(Ile), cytoplasmic + 31 tRNA(Leu), cytoplasmic + 3 tRNA(Trp), cytoplasmic + 9 tRNA(Met), cytoplasmic + tRNA(Cys), cytoplasmic + 9 tRNA(His), cytoplasmic + 15 tRNA(Tyr), cytoplasmic + 23 tRNA(Ala), cytoplasmic + 21 tRNA(Asn), cytoplasmic + 15 tRNA(Gln), cytoplasmic + 17 tRNA(Gly), cytoplasmic + 32 tRNA(Lys), cytoplasmic + 15 tRNA(Phe), cytoplasmic + 19 tRNA(Pro), cytoplasmic + 32 tRNA(Ser), cytoplasmic + 27 tRNA(Thr), cytoplasmic + 26 tRNA(Asp), cytoplasmic + KLMA 10692 peptide + 18 s_1583 + 16 s_1591 in the cytoplasm. r_KLMA_10692_peptide_translation, no gene assigned.
- 1091 ATP + 2182 H2O + 1091 GTP + 43 Val-tRNA(Val) + 25 Ile-tRNA(Ile) + 58 Leu-tRNA(Leu) + 7 Trp-tRNA(Trp) + 10 Met-tRNA(Met) + 3 Cys-tRNA(Cys) + 6 His-tRNA(His) + 21 Tyr-tRNA(Tyr) + 48 Ala-tRNA(Ala) + 23 Asn-tRNA(Asn) + 22 Gln-tRNA(Gln) + 30 Gly-tRNA(Gly) + 39 Lys-tRNA(Lys) + 23 Phe-tRNA(Phe) + 30 Pro-tRNA(Pro) + 41 Ser-tRNA(Ser) + 39 Thr-tRNA(Thr) + 27 Asp-tRNA(Asp) + 24 s_0428 + 26 s_0748 -> 2182 H+ + 1091 ADP + 2182 phosphate + 1091 GDP + 43 tRNA(Val), cytoplasmic + 25 tRNA(Ile), cytoplasmic + 58 tRNA(Leu), cytoplasmic + 7 tRNA(Trp), cytoplasmic + 10 tRNA(Met), cytoplasmic + 3 tRNA(Cys), cytoplasmic + 6 tRNA(His), cytoplasmic + 21 tRNA(Tyr), cytoplasmic + 48 tRNA(Ala), cytoplasmic + 23 tRNA(Asn), cytoplasmic + 22 tRNA(Gln), cytoplasmic + 30 tRNA(Gly), cytoplasmic + 39 tRNA(Lys), cytoplasmic + 23 tRNA(Phe), cytoplasmic + 30 tRNA(Pro), cytoplasmic + 41 tRNA(Ser), cytoplasmic + 39 tRNA(Thr), cytoplasmic + 27 tRNA(Asp), cytoplasmic + KLMA 10695 peptide + 24 s_1583 + 26 s_1591 in the cytoplasm. r_KLMA_10695_peptide_translation, no gene assigned.